Cardiolipin Biosynthesis CL(i-12:0/14:0/18:2(9Z,11Z)/18:2(9Z,11Z)) (SMP0675778)

Organism: Rattus norvegicus
Category: Metabolite Pathway / Metabolic
Propagated by homology from SMP0230999

Summary
Cardiolipin (CL) is an important component of the inner mitochondrial membrane where it constitutes about 20% of the total lipid composition. It is essential for the optimal function of numerous enzymes that are involved in mitochondrial energy metabolism (Wikipedia). Cardiolipin biosynthesis occurs mainly in the mitochondria, but there also exists an alternative synthesis route for CDP-diacylglycerol that takes place in the endoplasmic reticulum. This second route may supplement this pathway. All membrane-localized enzymes are coloured dark green in the image. First, dihydroxyacetone phosphate (or glycerone phosphate) from glycolysis is used by the cytosolic enzyme glycerol-3-phosphate dehydrogenase [NAD(+)] to synthesize sn-glycerol 3-phosphate. Second, the mitochondrial outer membrane enzyme glycerol-3-phosphate acyltransferase esterifies an acyl-group to the sn-1 position of sn-glycerol 3-phosphate to form 1-acyl-sn-glycerol 3-phosphate (lysophosphatidic acid or LPA). Third, the enzyme 1-acyl-sn-glycerol-3-phosphate acyltransferase converts LPA into phosphatidic acid (PA or 1,2-diacyl-sn-glycerol 3-phosphate) by esterifying an acyl-group to the sn-2 position of the glycerol backbone. PA is then transferred to the inner mitochondrial membrane to continue cardiolipin synthesis. Fourth, magnesium-dependent phosphatidate cytidylyltransferase catalyzes the conversion of PA into CDP-diacylglycerol. Fifth, CDP-diacylglycerol--glycerol-3-phosphate 3-phosphatidyltransferase synthesizes phosphatidylglycerophosphate (PGP). Sixth, phosphatidylglycerophosphatase and protein-tyrosine phosphatase dephosphorylates PGP to form phosphatidylglycerol (PG). Last, cardiolipin synthase catalyzes the synthesis of cardiolipin by transferring a phosphatidyl group from a second CDP-diacylglycerol to PG. It requires a divalent metal cation cofactor.

References
PMID 15057822, PMID 22673903, PMID 15489334, PMID 15632090